Organism: Homo sapiens

Associated metabolites:
TG(14:1(9Z)/20:1(11Z)/22:1(13Z)); TG(14:1(9Z)/20:1(11Z)/24:1(15Z)); TG(14:1(9Z)/20:1(11Z)/18:2(9Z,12Z)); TG(14:1(9Z)/20:1(11Z)/18:3(6Z,9Z,12Z)); TG(14:1(9Z)/20:1(11Z)/20:2n6); TG(14:1(9Z)/20:1(11Z)/20:3n6); TG(14:1(9Z)/20:1(11Z)/20:4(5Z,8Z,11Z,14Z)); TG(14:1(9Z)/20:1(11Z)/22:2(13Z,16Z)); TG(14:1(9Z)/20:1(11Z)/22:4(7Z,10Z,13Z,16Z)); TG(14:1(9Z)/20:1(11Z)/22:5(4Z,7Z,10Z,13Z,16Z)); TG(14:1(9Z)/20:1(11Z)/18:3(9Z,12Z,15Z)); TG(14:1(9Z)/20:1(11Z)/18:4(6Z,9Z,12Z,15Z)); TG(14:1(9Z)/20:1(11Z)/20:4(8Z,11Z,14Z,17Z)); TG(14:1(9Z)/20:1(11Z)/20:5(5Z,8Z,11Z,14Z,17Z)); TG(14:1(9Z)/20:1(11Z)/22:5(7Z,10Z,13Z,16Z,19Z)); TG(14:1(9Z)/20:1(11Z)/22:6(4Z,7Z,10Z,13Z,16Z,19Z)); TG(14:1(9Z)/20:1(11Z)/O-18:0); TG(14:1(9Z)/20:3(5Z,8Z,11Z)/14:1(9Z)); TG(14:1(9Z)/20:3(5Z,8Z,11Z)/16:1(9Z)); TG(14:1(9Z)/20:3(5Z,8Z,11Z)/18:1(11Z)); TG(14:1(9Z)/20:3(5Z,8Z,11Z)/18:1(9Z)); TG(14:1(9Z)/20:3(5Z,8Z,11Z)/20:1(11Z)); TG(14:1(9Z)/20:3(5Z,8Z,11Z)/20:3(5Z,8Z,11Z)); TG(14:1(9Z)/20:3(5Z,8Z,11Z)/22:1(13Z)); TG(14:1(9Z)/20:3(5Z,8Z,11Z)/24:1(15Z)); TG(14:1(9Z)/20:3(5Z,8Z,11Z)/18:2(9Z,12Z)); TG(14:1(9Z)/20:3(5Z,8Z,11Z)/18:3(6Z,9Z,12Z)); TG(14:1(9Z)/20:3(5Z,8Z,11Z)/20:2n6); TG(14:1(9Z)/20:3(5Z,8Z,11Z)/20:3n6); TG(14:1(9Z)/20:3(5Z,8Z,11Z)/20:4(5Z,8Z,11Z,14Z)); TG(14:1(9Z)/20:3(5Z,8Z,11Z)/22:2(13Z,16Z)); TG(14:1(9Z)/20:3(5Z,8Z,11Z)/22:4(7Z,10Z,13Z,16Z)); TG(14:1(9Z)/20:3(5Z,8Z,11Z)/22:5(4Z,7Z,10Z,13Z,16Z)); TG(14:1(9Z)/20:3(5Z,8Z,11Z)/18:3(9Z,12Z,15Z)); TG(14:1(9Z)/20:3(5Z,8Z,11Z)/18:4(6Z,9Z,12Z,15Z)); TG(14:1(9Z)/20:3(5Z,8Z,11Z)/20:4(8Z,11Z,14Z,17Z)); TG(14:1(9Z)/20:3(5Z,8Z,11Z)/20:5(5Z,8Z,11Z,14Z,17Z)); TG(14:1(9Z)/20:3(5Z,8Z,11Z)/22:5(7Z,10Z,13Z,16Z,19Z)); TG(14:1(9Z)/20:3(5Z,8Z,11Z)/22:6(4Z,7Z,10Z,13Z,16Z,19Z)); TG(14:1(9Z)/20:3(5Z,8Z,11Z)/O-18:0); TG(14:1(9Z)/22:1(13Z)/14:1(9Z)); TG(14:1(9Z)/22:1(13Z)/16:1(9Z)); TG(14:1(9Z)/22:1(13Z)/18:1(11Z)); TG(14:1(9Z)/22:1(13Z)/18:1(9Z)); TG(14:1(9Z)/22:1(13Z)/20:1(11Z)); TG(14:1(9Z)/22:1(13Z)/20:3(5Z,8Z,11Z)); TG(14:1(9Z)/22:1(13Z)/22:1(13Z)); TG(14:1(9Z)/22:1(13Z)/24:1(15Z)); TG(14:1(9Z)/22:1(13Z)/18:2(9Z,12Z)); TG(14:1(9Z)/22:1(13Z)/18:3(6Z,9Z,12Z)); TG(14:1(9Z)/22:1(13Z)/20:2n6); TG(14:1(9Z)/22:1(13Z)/20:3n6); TG(14:1(9Z)/22:1(13Z)/20:4(5Z,8Z,11Z,14Z)); TG(14:1(9Z)/22:1(13Z)/22:2(13Z,16Z)); TG(14:1(9Z)/22:1(13Z)/22:4(7Z,10Z,13Z,16Z)); TG(14:1(9Z)/22:1(13Z)/22:5(4Z,7Z,10Z,13Z,16Z)); TG(14:1(9Z)/22:1(13Z)/18:3(9Z,12Z,15Z)); TG(14:1(9Z)/22:1(13Z)/18:4(6Z,9Z,12Z,15Z)); TG(14:1(9Z)/22:1(13Z)/20:4(8Z,11Z,14Z,17Z)); TG(14:1(9Z)/22:1(13Z)/20:5(5Z,8Z,11Z,14Z,17Z)); TG(14:1(9Z)/22:1(13Z)/22:5(7Z,10Z,13Z,16Z,19Z)); TG(14:1(9Z)/22:1(13Z)/22:6(4Z,7Z,10Z,13Z,16Z,19Z)); TG(14:1(9Z)/22:1(13Z)/O-18:0); TG(14:1(9Z)/24:1(15Z)/14:1(9Z)); TG(14:1(9Z)/24:1(15Z)/16:1(9Z)); TG(14:1(9Z)/24:1(15Z)/18:1(11Z)); TG(14:1(9Z)/24:1(15Z)/18:1(9Z)); TG(14:1(9Z)/24:1(15Z)/20:1(11Z)); TG(14:1(9Z)/24:1(15Z)/20:3(5Z,8Z,11Z)); TG(14:1(9Z)/24:1(15Z)/22:1(13Z)); TG(14:1(9Z)/24:1(15Z)/24:1(15Z)); TG(14:1(9Z)/24:1(15Z)/18:2(9Z,12Z)); TG(14:1(9Z)/24:1(15Z)/18:3(6Z,9Z,12Z)); TG(14:1(9Z)/24:1(15Z)/20:2n6); TG(14:1(9Z)/24:1(15Z)/20:3n6); TG(14:1(9Z)/24:1(15Z)/20:4(5Z,8Z,11Z,14Z)); TG(14:1(9Z)/24:1(15Z)/22:2(13Z,16Z)); TG(14:1(9Z)/24:1(15Z)/22:4(7Z,10Z,13Z,16Z)); TG(14:1(9Z)/24:1(15Z)/22:5(4Z,7Z,10Z,13Z,16Z)); TG(14:1(9Z)/24:1(15Z)/18:3(9Z,12Z,15Z)); TG(14:1(9Z)/24:1(15Z)/18:4(6Z,9Z,12Z,15Z)); TG(14:1(9Z)/24:1(15Z)/20:4(8Z,11Z,14Z,17Z)); TG(14:1(9Z)/24:1(15Z)/20:5(5Z,8Z,11Z,14Z,17Z)); TG(14:1(9Z)/24:1(15Z)/22:5(7Z,10Z,13Z,16Z,19Z)); TG(14:1(9Z)/24:1(15Z)/22:6(4Z,7Z,10Z,13Z,16Z,19Z)); TG(14:1(9Z)/24:1(15Z)/O-18:0); TG(14:1(9Z)/18:2(9Z,12Z)/14:1(9Z)); TG(14:1(9Z)/18:2(9Z,12Z)/16:1(9Z)); TG(14:1(9Z)/18:2(9Z,12Z)/18:1(11Z)); TG(14:1(9Z)/18:2(9Z,12Z)/18:1(9Z)); TG(14:1(9Z)/18:2(9Z,12Z)/20:1(11Z)); TG(14:1(9Z)/18:2(9Z,12Z)/20:3(5Z,8Z,11Z)); TG(14:1(9Z)/18:2(9Z,12Z)/22:1(13Z)); TG(14:1(9Z)/18:2(9Z,12Z)/24:1(15Z)); TG(14:1(9Z)/18:2(9Z,12Z)/18:2(9Z,12Z)); TG(14:1(9Z)/18:2(9Z,12Z)/18:3(6Z,9Z,12Z)); TG(14:1(9Z)/18:2(9Z,12Z)/20:2n6); TG(14:1(9Z)/18:2(9Z,12Z)/20:3n6); TG(14:1(9Z)/18:2(9Z,12Z)/20:4(5Z,8Z,11Z,14Z)); TG(14:1(9Z)/18:2(9Z,12Z)/22:2(13Z,16Z)); TG(14:1(9Z)/18:2(9Z,12Z)/22:4(7Z,10Z,13Z,16Z)); TG(14:1(9Z)/18:2(9Z,12Z)/22:5(4Z,7Z,10Z,13Z,16Z)); TG(14:1(9Z)/18:2(9Z,12Z)/18:3(9Z,12Z,15Z)); TG(14:1(9Z)/18:2(9Z,12Z)/18:4(6Z,9Z,12Z,15Z)); TG(14:1(9Z)/18:2(9Z,12Z)/20:4(8Z,11Z,14Z,17Z)); TG(14:1(9Z)/18:2(9Z,12Z)/20:5(5Z,8Z,11Z,14Z,17Z)); TG(14:1(9Z)/18:2(9Z,12Z)/22:5(7Z,10Z,13Z,16Z,19Z)); TG(14:1(9Z)/18:2(9Z,12Z)/22:6(4Z,7Z,10Z,13Z,16Z,19Z)); TG(14:1(9Z)/18:2(9Z,12Z)/O-18:0); TG(14:1(9Z)/18:3(6Z,9Z,12Z)/14:1(9Z)); TG(14:1(9Z)/18:3(6Z,9Z,12Z)/16:1(9Z)); TG(14:1(9Z)/18:3(6Z,9Z,12Z)/18:1(11Z)); TG(14:1(9Z)/18:3(6Z,9Z,12Z)/18:1(9Z)); TG(14:1(9Z)/18:3(6Z,9Z,12Z)/20:1(11Z)); TG(14:1(9Z)/18:3(6Z,9Z,12Z)/20:3(5Z,8Z,11Z)); TG(14:1(9Z)/18:3(6Z,9Z,12Z)/22:1(13Z)); TG(14:1(9Z)/18:3(6Z,9Z,12Z)/24:1(15Z)); TG(14:1(9Z)/18:3(6Z,9Z,12Z)/18:2(9Z,12Z)); TG(14:1(9Z)/18:3(6Z,9Z,12Z)/18:3(6Z,9Z,12Z)); TG(14:1(9Z)/18:3(6Z,9Z,12Z)/20:2n6); TG(14:1(9Z)/18:3(6Z,9Z,12Z)/20:3n6); TG(14:1(9Z)/18:3(6Z,9Z,12Z)/20:4(5Z,8Z,11Z,14Z)); TG(14:1(9Z)/18:3(6Z,9Z,12Z)/22:2(13Z,16Z)); TG(14:1(9Z)/18:3(6Z,9Z,12Z)/22:4(7Z,10Z,13Z,16Z)); TG(14:1(9Z)/18:3(6Z,9Z,12Z)/22:5(4Z,7Z,10Z,13Z,16Z)); TG(14:1(9Z)/18:3(6Z,9Z,12Z)/18:3(9Z,12Z,15Z)); TG(14:1(9Z)/18:3(6Z,9Z,12Z)/18:4(6Z,9Z,12Z,15Z)); TG(14:1(9Z)/18:3(6Z,9Z,12Z)/20:4(8Z,11Z,14Z,17Z)); TG(14:1(9Z)/18:3(6Z,9Z,12Z)/20:5(5Z,8Z,11Z,14Z,17Z)); TG(14:1(9Z)/18:3(6Z,9Z,12Z)/22:5(7Z,10Z,13Z,16Z,19Z)); TG(14:1(9Z)/18:3(6Z,9Z,12Z)/22:6(4Z,7Z,10Z,13Z,16Z,19Z)); TG(14:1(9Z)/18:3(6Z,9Z,12Z)/O-18:0); TG(14:1(9Z)/20:2n6/14:1(9Z)); TG(14:1(9Z)/20:2n6/16:1(9Z)); TG(14:1(9Z)/20:2n6/18:1(11Z)); TG(14:1(9Z)/20:2n6/18:1(9Z)); TG(14:1(9Z)/20:2n6/20:1(11Z)); TG(14:1(9Z)/20:2n6/20:3(5Z,8Z,11Z)); TG(14:1(9Z)/20:2n6/22:1(13Z)); TG(14:1(9Z)/20:2n6/24:1(15Z)); TG(14:1(9Z)/20:2n6/18:2(9Z,12Z)); TG(14:1(9Z)/20:2n6/18:3(6Z,9Z,12Z)); TG(14:1(9Z)/20:2n6/20:2n6); TG(14:1(9Z)/20:2n6/20:3n6); TG(14:1(9Z)/20:2n6/20:4(5Z,8Z,11Z,14Z)); TG(14:1(9Z)/20:2n6/22:2(13Z,16Z)); TG(14:1(9Z)/20:2n6/22:4(7Z,10Z,13Z,16Z)); TG(14:1(9Z)/20:2n6/22:5(4Z,7Z,10Z,13Z,16Z)); TG(14:1(9Z)/20:2n6/18:3(9Z,12Z,15Z)); TG(14:1(9Z)/20:2n6/18:4(6Z,9Z,12Z,15Z)); TG(14:1(9Z)/20:2n6/20:4(8Z,11Z,14Z,17Z)); TG(14:1(9Z)/20:2n6/20:5(5Z,8Z,11Z,14Z,17Z)); TG(14:1(9Z)/20:2n6/22:5(7Z,10Z,13Z,16Z,19Z)); TG(14:1(9Z)/20:2n6/22:6(4Z,7Z,10Z,13Z,16Z,19Z)); TG(14:1(9Z)/20:2n6/O-18:0); TG(14:1(9Z)/20:3n6/14:1(9Z)); TG(14:1(9Z)/20:3n6/16:1(9Z)); TG(14:1(9Z)/20:3n6/18:1(11Z)); TG(14:1(9Z)/20:3n6/18:1(9Z)); TG(14:1(9Z)/20:3n6/20:1(11Z)); TG(14:1(9Z)/20:3n6/20:3(5Z,8Z,11Z)); TG(14:1(9Z)/20:3n6/22:1(13Z)); TG(14:1(9Z)/20:3n6/24:1(15Z)); TG(14:1(9Z)/20:3n6/18:2(9Z,12Z)); TG(14:1(9Z)/20:3n6/18:3(6Z,9Z,12Z)); TG(14:1(9Z)/20:3n6/20:2n6); TG(14:1(9Z)/20:3n6/20:3n6); TG(14:1(9Z)/20:3n6/20:4(5Z,8Z,11Z,14Z)); TG(14:1(9Z)/20:3n6/22:2(13Z,16Z)); TG(14:1(9Z)/20:3n6/22:4(7Z,10Z,13Z,16Z)); TG(14:1(9Z)/20:3n6/22:5(4Z,7Z,10Z,13Z,16Z)); TG(14:1(9Z)/20:3n6/18:3(9Z,12Z,15Z)); TG(14:1(9Z)/20:3n6/18:4(6Z,9Z,12Z,15Z)); TG(14:1(9Z)/20:3n6/20:4(8Z,11Z,14Z,17Z)); TG(14:1(9Z)/20:3n6/20:5(5Z,8Z,11Z,14Z,17Z)); TG(14:1(9Z)/20:3n6/22:5(7Z,10Z,13Z,16Z,19Z)); TG(14:1(9Z)/20:3n6/22:6(4Z,7Z,10Z,13Z,16Z,19Z)); TG(14:1(9Z)/20:3n6/O-18:0); TG(14:1(9Z)/20:4(5Z,8Z,11Z,14Z)/14:1(9Z)); TG(14:1(9Z)/20:4(5Z,8Z,11Z,14Z)/16:1(9Z)); TG(14:1(9Z)/20:4(5Z,8Z,11Z,14Z)/18:1(11Z)); TG(14:1(9Z)/20:4(5Z,8Z,11Z,14Z)/18:1(9Z)); TG(14:1(9Z)/20:4(5Z,8Z,11Z,14Z)/20:1(11Z)); TG(14:1(9Z)/20:4(5Z,8Z,11Z,14Z)/20:3(5Z,8Z,11Z)); TG(14:1(9Z)/20:4(5Z,8Z,11Z,14Z)/22:1(13Z)); TG(14:1(9Z)/20:4(5Z,8Z,11Z,14Z)/24:1(15Z)); TG(14:1(9Z)/20:4(5Z,8Z,11Z,14Z)/18:2(9Z,12Z)); TG(14:1(9Z)/20:4(5Z,8Z,11Z,14Z)/18:3(6Z,9Z,12Z)); TG(14:1(9Z)/20:4(5Z,8Z,11Z,14Z)/20:2n6); TG(14:1(9Z)/20:4(5Z,8Z,11Z,14Z)/20:3n6); TG(14:1(9Z)/20:4(5Z,8Z,11Z,14Z)/20:4(5Z,8Z,11Z,14Z)); TG(14:1(9Z)/20:4(5Z,8Z,11Z,14Z)/22:2(13Z,16Z)); TG(14:1(9Z)/20:4(5Z,8Z,11Z,14Z)/22:4(7Z,10Z,13Z,16Z)); TG(14:1(9Z)/20:4(5Z,8Z,11Z,14Z)/22:5(4Z,7Z,10Z,13Z,16Z)); TG(14:1(9Z)/20:4(5Z,8Z,11Z,14Z)/18:3(9Z,12Z,15Z)); TG(14:1(9Z)/20:4(5Z,8Z,11Z,14Z)/18:4(6Z,9Z,12Z,15Z)); TG(14:1(9Z)/20:4(5Z,8Z,11Z,14Z)/20:4(8Z,11Z,14Z,17Z)); TG(14:1(9Z)/20:4(5Z,8Z,11Z,14Z)/20:5(5Z,8Z,11Z,14Z,17Z)); TG(14:1(9Z)/20:4(5Z,8Z,11Z,14Z)/22:5(7Z,10Z,13Z,16Z,19Z)); TG(14:1(9Z)/20:4(5Z,8Z,11Z,14Z)/22:6(4Z,7Z,10Z,13Z,16Z,19Z)); TG(14:1(9Z)/20:4(5Z,8Z,11Z,14Z)/O-18:0); TG(14:1(9Z)/22:2(13Z,16Z)/14:1(9Z)); TG(14:1(9Z)/22:2(13Z,16Z)/16:1(9Z)); TG(14:1(9Z)/22:2(13Z,16Z)/18:1(11Z)); TG(14:1(9Z)/22:2(13Z,16Z)/18:1(9Z)); TG(14:1(9Z)/22:2(13Z,16Z)/20:1(11Z)); TG(14:1(9Z)/22:2(13Z,16Z)/20:3(5Z,8Z,11Z)); TG(14:1(9Z)/22:2(13Z,16Z)/22:1(13Z)); TG(14:1(9Z)/22:2(13Z,16Z)/24:1(15Z)); TG(14:1(9Z)/22:2(13Z,16Z)/18:2(9Z,12Z)); TG(14:1(9Z)/22:2(13Z,16Z)/18:3(6Z,9Z,12Z)); TG(14:1(9Z)/22:2(13Z,16Z)/20:2n6); TG(14:1(9Z)/22:2(13Z,16Z)/20:3n6); TG(14:1(9Z)/22:2(13Z,16Z)/20:4(5Z,8Z,11Z,14Z)); TG(14:1(9Z)/22:2(13Z,16Z)/22:2(13Z,16Z)); TG(14:1(9Z)/22:2(13Z,16Z)/22:4(7Z,10Z,13Z,16Z)); TG(14:1(9Z)/22:2(13Z,16Z)/22:5(4Z,7Z,10Z,13Z,16Z)); TG(14:1(9Z)/22:2(13Z,16Z)/18:3(9Z,12Z,15Z)); TG(14:1(9Z)/22:2(13Z,16Z)/18:4(6Z,9Z,12Z,15Z)); TG(14:1(9Z)/22:2(13Z,16Z)/20:4(8Z,11Z,14Z,17Z)); TG(14:1(9Z)/22:2(13Z,16Z)/20:5(5Z,8Z,11Z,14Z,17Z)); TG(14:1(9Z)/22:2(13Z,16Z)/22:5(7Z,10Z,13Z,16Z,19Z)); TG(14:1(9Z)/22:2(13Z,16Z)/22:6(4Z,7Z,10Z,13Z,16Z,19Z)); TG(14:1(9Z)/22:2(13Z,16Z)/O-18:0); TG(14:1(9Z)/22:4(7Z,10Z,13Z,16Z)/14:1(9Z)); TG(14:1(9Z)/22:4(7Z,10Z,13Z,16Z)/16:1(9Z)); TG(14:1(9Z)/22:4(7Z,10Z,13Z,16Z)/18:1(11Z)); TG(14:1(9Z)/22:4(7Z,10Z,13Z,16Z)/18:1(9Z)); TG(14:1(9Z)/22:4(7Z,10Z,13Z,16Z)/20:1(11Z)); TG(14:1(9Z)/22:4(7Z,10Z,13Z,16Z)/20:3(5Z,8Z,11Z)); TG(14:1(9Z)/22:4(7Z,10Z,13Z,16Z)/22:1(13Z)); TG(14:1(9Z)/22:4(7Z,10Z,13Z,16Z)/24:1(15Z)); TG(14:1(9Z)/22:4(7Z,10Z,13Z,16Z)/18:2(9Z,12Z)); TG(14:1(9Z)/22:4(7Z,10Z,13Z,16Z)/18:3(6Z,9Z,12Z)); TG(14:1(9Z)/22:4(7Z,10Z,13Z,16Z)/20:2n6); TG(14:1(9Z)/22:4(7Z,10Z,13Z,16Z)/20:3n6); TG(14:1(9Z)/22:4(7Z,10Z,13Z,16Z)/20:4(5Z,8Z,11Z,14Z)); TG(14:1(9Z)/22:4(7Z,10Z,13Z,16Z)/22:2(13Z,16Z)); TG(14:1(9Z)/22:4(7Z,10Z,13Z,16Z)/22:4(7Z,10Z,13Z,16Z)); TG(14:1(9Z)/22:4(7Z,10Z,13Z,16Z)/22:5(4Z,7Z,10Z,13Z,16Z)); TG(14:1(9Z)/22:4(7Z,10Z,13Z,16Z)/18:3(9Z,12Z,15Z)); TG(14:1(9Z)/22:4(7Z,10Z,13Z,16Z)/18:4(6Z,9Z,12Z,15Z)); TG(14:1(9Z)/22:4(7Z,10Z,13Z,16Z)/20:4(8Z,11Z,14Z,17Z)); TG(14:1(9Z)/22:4(7Z,10Z,13Z,16Z)/20:5(5Z,8Z,11Z,14Z,17Z)); TG(14:1(9Z)/22:4(7Z,10Z,13Z,16Z)/22:5(7Z,10Z,13Z,16Z,19Z)); TG(14:1(9Z)/22:4(7Z,10Z,13Z,16Z)/22:6(4Z,7Z,10Z,13Z,16Z,19Z)); TG(14:1(9Z)/22:4(7Z,10Z,13Z,16Z)/O-18:0); TG(14:1(9Z)/22:5(4Z,7Z,10Z,13Z,16Z)/14:1(9Z)); TG(14:1(9Z)/22:5(4Z,7Z,10Z,13Z,16Z)/16:1(9Z)); TG(14:1(9Z)/22:5(4Z,7Z,10Z,13Z,16Z)/18:1(11Z)); TG(14:1(9Z)/22:5(4Z,7Z,10Z,13Z,16Z)/18:1(9Z)); TG(14:1(9Z)/22:5(4Z,7Z,10Z,13Z,16Z)/20:1(11Z)); TG(14:1(9Z)/22:5(4Z,7Z,10Z,13Z,16Z)/20:3(5Z,8Z,11Z)); TG(14:1(9Z)/22:5(4Z,7Z,10Z,13Z,16Z)/22:1(13Z)); TG(14:1(9Z)/22:5(4Z,7Z,10Z,13Z,16Z)/24:1(15Z)); TG(14:1(9Z)/22:5(4Z,7Z,10Z,13Z,16Z)/18:2(9Z,12Z)); TG(14:1(9Z)/22:5(4Z,7Z,10Z,13Z,16Z)/18:3(6Z,9Z,12Z)); TG(14:1(9Z)/22:5(4Z,7Z,10Z,13Z,16Z)/20:2n6); TG(14:1(9Z)/22:5(4Z,7Z,10Z,13Z,16Z)/20:3n6); TG(14:1(9Z)/22:5(4Z,7Z,10Z,13Z,16Z)/20:4(5Z,8Z,11Z,14Z)); TG(14:1(9Z)/22:5(4Z,7Z,10Z,13Z,16Z)/22:2(13Z,16Z)); TG(14:1(9Z)/22:5(4Z,7Z,10Z,13Z,16Z)/22:4(7Z,10Z,13Z,16Z)); TG(14:1(9Z)/22:5(4Z,7Z,10Z,13Z,16Z)/22:5(4Z,7Z,10Z,13Z,16Z)); TG(14:1(9Z)/22:5(4Z,7Z,10Z,13Z,16Z)/18:3(9Z,12Z,15Z)); TG(14:1(9Z)/22:5(4Z,7Z,10Z,13Z,16Z)/18:4(6Z,9Z,12Z,15Z)); TG(14:1(9Z)/22:5(4Z,7Z,10Z,13Z,16Z)/20:4(8Z,11Z,14Z,17Z)); TG(14:1(9Z)/22:5(4Z,7Z,10Z,13Z,16Z)/20:5(5Z,8Z,11Z,14Z,17Z)); TG(14:1(9Z)/22:5(4Z,7Z,10Z,13Z,16Z)/22:5(7Z,10Z,13Z,16Z,19Z)); TG(14:1(9Z)/22:5(4Z,7Z,10Z,13Z,16Z)/22:6(4Z,7Z,10Z,13Z,16Z,19Z)); TG(14:1(9Z)/22:5(4Z,7Z,10Z,13Z,16Z)/O-18:0); TG(14:1(9Z)/18:3(9Z,12Z,15Z)/14:1(9Z)); TG(14:1(9Z)/18:3(9Z,12Z,15Z)/16:1(9Z)); TG(14:1(9Z)/18:3(9Z,12Z,15Z)/18:1(11Z)); TG(14:1(9Z)/18:3(9Z,12Z,15Z)/18:1(9Z)); TG(14:1(9Z)/18:3(9Z,12Z,15Z)/20:1(11Z)); TG(14:1(9Z)/18:3(9Z,12Z,15Z)/20:3(5Z,8Z,11Z)); TG(14:1(9Z)/18:3(9Z,12Z,15Z)/22:1(13Z)); TG(14:1(9Z)/18:3(9Z,12Z,15Z)/24:1(15Z)); TG(14:1(9Z)/18:3(9Z,12Z,15Z)/18:2(9Z,12Z)); TG(14:1(9Z)/18:3(9Z,12Z,15Z)/18:3(6Z,9Z,12Z)); TG(14:1(9Z)/18:3(9Z,12Z,15Z)/20:2n6); TG(14:1(9Z)/18:3(9Z,12Z,15Z)/20:3n6); TG(14:1(9Z)/18:3(9Z,12Z,15Z)/20:4(5Z,8Z,11Z,14Z)); TG(14:1(9Z)/18:3(9Z,12Z,15Z)/22:2(13Z,16Z)); TG(14:1(9Z)/18:3(9Z,12Z,15Z)/22:4(7Z,10Z,13Z,16Z)); TG(14:1(9Z)/18:3(9Z,12Z,15Z)/22:5(4Z,7Z,10Z,13Z,16Z)); TG(14:1(9Z)/18:3(9Z,12Z,15Z)/18:3(9Z,12Z,15Z)); TG(14:1(9Z)/18:3(9Z,12Z,15Z)/18:4(6Z,9Z,12Z,15Z)); TG(14:1(9Z)/18:3(9Z,12Z,15Z)/20:4(8Z,11Z,14Z,17Z)); TG(14:1(9Z)/18:3(9Z,12Z,15Z)/20:5(5Z,8Z,11Z,14Z,17Z)); TG(14:1(9Z)/18:3(9Z,12Z,15Z)/22:5(7Z,10Z,13Z,16Z,19Z)); TG(14:1(9Z)/18:3(9Z,12Z,15Z)/22:6(4Z,7Z,10Z,13Z,16Z,19Z)); TG(14:1(9Z)/18:3(9Z,12Z,15Z)/O-18:0); TG(14:1(9Z)/18:4(6Z,9Z,12Z,15Z)/14:1(9Z)); TG(14:1(9Z)/18:4(6Z,9Z,12Z,15Z)/16:1(9Z)); TG(14:1(9Z)/18:4(6Z,9Z,12Z,15Z)/18:1(11Z)); TG(14:1(9Z)/18:4(6Z,9Z,12Z,15Z)/18:1(9Z)); TG(14:1(9Z)/18:4(6Z,9Z,12Z,15Z)/20:1(11Z)); TG(14:1(9Z)/18:4(6Z,9Z,12Z,15Z)/20:3(5Z,8Z,11Z)); TG(14:1(9Z)/18:4(6Z,9Z,12Z,15Z)/22:1(13Z)); TG(14:1(9Z)/18:4(6Z,9Z,12Z,15Z)/24:1(15Z)); TG(14:1(9Z)/18:4(6Z,9Z,12Z,15Z)/18:2(9Z,12Z)); TG(14:1(9Z)/18:4(6Z,9Z,12Z,15Z)/18:3(6Z,9Z,12Z)); TG(14:1(9Z)/18:4(6Z,9Z,12Z,15Z)/20:2n6); TG(14:1(9Z)/18:4(6Z,9Z,12Z,15Z)/20:3n6); TG(14:1(9Z)/18:4(6Z,9Z,12Z,15Z)/20:4(5Z,8Z,11Z,14Z)); TG(14:1(9Z)/18:4(6Z,9Z,12Z,15Z)/22:2(13Z,16Z)); TG(14:1(9Z)/18:4(6Z,9Z,12Z,15Z)/22:4(7Z,10Z,13Z,16Z)); TG(14:1(9Z)/18:4(6Z,9Z,12Z,15Z)/22:5(4Z,7Z,10Z,13Z,16Z)); TG(14:1(9Z)/18:4(6Z,9Z,12Z,15Z)/18:3(9Z,12Z,15Z)); TG(14:1(9Z)/18:4(6Z,9Z,12Z,15Z)/18:4(6Z,9Z,12Z,15Z)); TG(14:1(9Z)/18:4(6Z,9Z,12Z,15Z)/20:4(8Z,11Z,14Z,17Z)); TG(14:1(9Z)/18:4(6Z,9Z,12Z,15Z)/20:5(5Z,8Z,11Z,14Z,17Z)); TG(14:1(9Z)/18:4(6Z,9Z,12Z,15Z)/22:5(7Z,10Z,13Z,16Z,19Z)); TG(14:1(9Z)/18:4(6Z,9Z,12Z,15Z)/22:6(4Z,7Z,10Z,13Z,16Z,19Z)); TG(14:1(9Z)/18:4(6Z,9Z,12Z,15Z)/O-18:0); TG(14:1(9Z)/20:4(8Z,11Z,14Z,17Z)/14:1(9Z)); TG(14:1(9Z)/20:4(8Z,11Z,14Z,17Z)/16:1(9Z)); TG(14:1(9Z)/20:4(8Z,11Z,14Z,17Z)/18:1(11Z)); TG(14:1(9Z)/20:4(8Z,11Z,14Z,17Z)/18:1(9Z)); TG(14:1(9Z)/20:4(8Z,11Z,14Z,17Z)/20:1(11Z)); TG(14:1(9Z)/20:4(8Z,11Z,14Z,17Z)/20:3(5Z,8Z,11Z)); TG(14:1(9Z)/20:4(8Z,11Z,14Z,17Z)/22:1(13Z)); TG(14:1(9Z)/20:4(8Z,11Z,14Z,17Z)/24:1(15Z)); TG(14:1(9Z)/20:4(8Z,11Z,14Z,17Z)/18:2(9Z,12Z)); TG(14:1(9Z)/20:4(8Z,11Z,14Z,17Z)/18:3(6Z,9Z,12Z)); TG(14:1(9Z)/20:4(8Z,11Z,14Z,17Z)/20:2n6); TG(14:1(9Z)/20:4(8Z,11Z,14Z,17Z)/20:3n6); TG(14:1(9Z)/20:4(8Z,11Z,14Z,17Z)/20:4(5Z,8Z,11Z,14Z)); TG(14:1(9Z)/20:4(8Z,11Z,14Z,17Z)/22:2(13Z,16Z)); TG(14:1(9Z)/20:4(8Z,11Z,14Z,17Z)/22:4(7Z,10Z,13Z,16Z)); TG(14:1(9Z)/20:4(8Z,11Z,14Z,17Z)/22:5(4Z,7Z,10Z,13Z,16Z)); TG(14:1(9Z)/20:4(8Z,11Z,14Z,17Z)/18:3(9Z,12Z,15Z)); TG(14:1(9Z)/20:4(8Z,11Z,14Z,17Z)/18:4(6Z,9Z,12Z,15Z)); TG(14:1(9Z)/20:4(8Z,11Z,14Z,17Z)/20:4(8Z,11Z,14Z,17Z)); TG(14:1(9Z)/20:4(8Z,11Z,14Z,17Z)/20:5(5Z,8Z,11Z,14Z,17Z)); TG(14:1(9Z)/20:4(8Z,11Z,14Z,17Z)/22:5(7Z,10Z,13Z,16Z,19Z)); TG(14:1(9Z)/20:4(8Z,11Z,14Z,17Z)/22:6(4Z,7Z,10Z,13Z,16Z,19Z)); TG(14:1(9Z)/20:4(8Z,11Z,14Z,17Z)/O-18:0); TG(14:1(9Z)/20:5(5Z,8Z,11Z,14Z,17Z)/14:1(9Z)); TG(14:1(9Z)/20:5(5Z,8Z,11Z,14Z,17Z)/16:1(9Z)); TG(14:1(9Z)/20:5(5Z,8Z,11Z,14Z,17Z)/18:1(11Z)); TG(14:1(9Z)/20:5(5Z,8Z,11Z,14Z,17Z)/18:1(9Z)); TG(14:1(9Z)/20:5(5Z,8Z,11Z,14Z,17Z)/20:1(11Z)); TG(14:1(9Z)/20:5(5Z,8Z,11Z,14Z,17Z)/20:3(5Z,8Z,11Z)); TG(14:1(9Z)/20:5(5Z,8Z,11Z,14Z,17Z)/22:1(13Z)); TG(14:1(9Z)/20:5(5Z,8Z,11Z,14Z,17Z)/24:1(15Z)); TG(14:1(9Z)/20:5(5Z,8Z,11Z,14Z,17Z)/18:2(9Z,12Z)); TG(14:1(9Z)/20:5(5Z,8Z,11Z,14Z,17Z)/18:3(6Z,9Z,12Z)); TG(14:1(9Z)/20:5(5Z,8Z,11Z,14Z,17Z)/20:2n6); TG(14:1(9Z)/20:5(5Z,8Z,11Z,14Z,17Z)/20:3n6); TG(14:1(9Z)/20:5(5Z,8Z,11Z,14Z,17Z)/20:4(5Z,8Z,11Z,14Z)); TG(14:1(9Z)/20:5(5Z,8Z,11Z,14Z,17Z)/22:2(13Z,16Z)); TG(14:1(9Z)/20:5(5Z,8Z,11Z,14Z,17Z)/22:4(7Z,10Z,13Z,16Z)); TG(14:1(9Z)/20:5(5Z,8Z,11Z,14Z,17Z)/22:5(4Z,7Z,10Z,13Z,16Z)); TG(14:1(9Z)/20:5(5Z,8Z,11Z,14Z,17Z)/18:3(9Z,12Z,15Z)); TG(14:1(9Z)/20:5(5Z,8Z,11Z,14Z,17Z)/18:4(6Z,9Z,12Z,15Z)); TG(14:1(9Z)/20:5(5Z,8Z,11Z,14Z,17Z)/20:4(8Z,11Z,14Z,17Z)); TG(14:1(9Z)/20:5(5Z,8Z,11Z,14Z,17Z)/20:5(5Z,8Z,11Z,14Z,17Z)); TG(14:1(9Z)/20:5(5Z,8Z,11Z,14Z,17Z)/22:5(7Z,10Z,13Z,16Z,19Z)); TG(14:1(9Z)/20:5(5Z,8Z,11Z,14Z,17Z)/22:6(4Z,7Z,10Z,13Z,16Z,19Z)); TG(14:1(9Z)/20:5(5Z,8Z,11Z,14Z,17Z)/O-18:0); TG(14:1(9Z)/22:5(7Z,10Z,13Z,16Z,19Z)/14:1(9Z)); TG(14:1(9Z)/22:5(7Z,10Z,13Z,16Z,19Z)/16:1(9Z)); TG(14:1(9Z)/22:5(7Z,10Z,13Z,16Z,19Z)/18:1(11Z)); TG(14:1(9Z)/22:5(7Z,10Z,13Z,16Z,19Z)/18:1(9Z)); TG(14:1(9Z)/22:5(7Z,10Z,13Z,16Z,19Z)/20:1(11Z)); TG(14:1(9Z)/22:5(7Z,10Z,13Z,16Z,19Z)/20:3(5Z,8Z,11Z)); TG(14:1(9Z)/22:5(7Z,10Z,13Z,16Z,19Z)/22:1(13Z)); TG(14:1(9Z)/22:5(7Z,10Z,13Z,16Z,19Z)/24:1(15Z)); TG(14:1(9Z)/22:5(7Z,10Z,13Z,16Z,19Z)/18:2(9Z,12Z)); TG(14:1(9Z)/22:5(7Z,10Z,13Z,16Z,19Z)/18:3(6Z,9Z,12Z)); TG(14:1(9Z)/22:5(7Z,10Z,13Z,16Z,19Z)/20:2n6); TG(14:1(9Z)/22:5(7Z,10Z,13Z,16Z,19Z)/20:3n6); TG(14:1(9Z)/22:5(7Z,10Z,13Z,16Z,19Z)/20:4(5Z,8Z,11Z,14Z)); TG(14:1(9Z)/22:5(7Z,10Z,13Z,16Z,19Z)/22:2(13Z,16Z)); TG(14:1(9Z)/22:5(7Z,10Z,13Z,16Z,19Z)/22:4(7Z,10Z,13Z,16Z)); TG(14:1(9Z)/22:5(7Z,10Z,13Z,16Z,19Z)/22:5(4Z,7Z,10Z,13Z,16Z)); TG(14:1(9Z)/22:5(7Z,10Z,13Z,16Z,19Z)/18:3(9Z,12Z,15Z)); TG(14:1(9Z)/22:5(7Z,10Z,13Z,16Z,19Z)/18:4(6Z,9Z,12Z,15Z)); TG(14:1(9Z)/22:5(7Z,10Z,13Z,16Z,19Z)/20:4(8Z,11Z,14Z,17Z)); TG(14:1(9Z)/22:5(7Z,10Z,13Z,16Z,19Z)/20:5(5Z,8Z,11Z,14Z,17Z)); TG(14:1(9Z)/22:5(7Z,10Z,13Z,16Z,19Z)/22:5(7Z,10Z,13Z,16Z,19Z)); TG(14:1(9Z)/22:5(7Z,10Z,13Z,16Z,19Z)/22:6(4Z,7Z,10Z,13Z,16Z,19Z)); TG(14:1(9Z)/22:5(7Z,10Z,13Z,16Z,19Z)/O-18:0); TG(14:1(9Z)/22:6(4Z,7Z,10Z,13Z,16Z,19Z)/14:1(9Z)); TG(14:1(9Z)/22:6(4Z,7Z,10Z,13Z,16Z,19Z)/16:1(9Z)); TG(14:1(9Z)/22:6(4Z,7Z,10Z,13Z,16Z,19Z)/18:1(11Z)); TG(14:1(9Z)/22:6(4Z,7Z,10Z,13Z,16Z,19Z)/18:1(9Z)); TG(14:1(9Z)/22:6(4Z,7Z,10Z,13Z,16Z,19Z)/20:1(11Z)); TG(14:1(9Z)/22:6(4Z,7Z,10Z,13Z,16Z,19Z)/20:3(5Z,8Z,11Z)); TG(14:1(9Z)/22:6(4Z,7Z,10Z,13Z,16Z,19Z)/22:1(13Z)); TG(14:1(9Z)/22:6(4Z,7Z,10Z,13Z,16Z,19Z)/24:1(15Z)); TG(14:1(9Z)/22:6(4Z,7Z,10Z,13Z,16Z,19Z)/18:2(9Z,12Z)); TG(14:1(9Z)/22:6(4Z,7Z,10Z,13Z,16Z,19Z)/18:3(6Z,9Z,12Z)); TG(14:1(9Z)/22:6(4Z,7Z,10Z,13Z,16Z,19Z)/20:2n6); TG(14:1(9Z)/22:6(4Z,7Z,10Z,13Z,16Z,19Z)/20:3n6); TG(14:1(9Z)/22:6(4Z,7Z,10Z,13Z,16Z,19Z)/20:4(5Z,8Z,11Z,14Z)); TG(14:1(9Z)/22:6(4Z,7Z,10Z,13Z,16Z,19Z)/22:2(13Z,16Z)); TG(14:1(9Z)/22:6(4Z,7Z,10Z,13Z,16Z,19Z)/22:4(7Z,10Z,13Z,16Z)); TG(14:1(9Z)/22:6(4Z,7Z,10Z,13Z,16Z,19Z)/22:5(4Z,7Z,10Z,13Z,16Z)); TG(14:1(9Z)/22:6(4Z,7Z,10Z,13Z,16Z,19Z)/18:3(9Z,12Z,15Z)); TG(14:1(9Z)/22:6(4Z,7Z,10Z,13Z,16Z,19Z)/18:4(6Z,9Z,12Z,15Z)); TG(14:1(9Z)/22:6(4Z,7Z,10Z,13Z,16Z,19Z)/20:4(8Z,11Z,14Z,17Z)); TG(14:1(9Z)/22:6(4Z,7Z,10Z,13Z,16Z,19Z)/20:5(5Z,8Z,11Z,14Z,17Z)); TG(14:1(9Z)/22:6(4Z,7Z,10Z,13Z,16Z,19Z)/22:5(7Z,10Z,13Z,16Z,19Z)); TG(14:1(9Z)/22:6(4Z,7Z,10Z,13Z,16Z,19Z)/22:6(4Z,7Z,10Z,13Z,16Z,19Z)); TG(14:1(9Z)/22:6(4Z,7Z,10Z,13Z,16Z,19Z)/O-18:0); TG(14:1(9Z)/O-18:0/14:1(9Z)); TG(14:1(9Z)/O-18:0/16:1(9Z)); TG(14:1(9Z)/O-18:0/18:1(11Z)); TG(14:1(9Z)/O-18:0/18:1(9Z)); TG(14:1(9Z)/O-18:0/20:1(11Z)); TG(14:1(9Z)/O-18:0/20:3(5Z,8Z,11Z)); TG(14:1(9Z)/O-18:0/22:1(13Z)); TG(14:1(9Z)/O-18:0/24:1(15Z)); TG(14:1(9Z)/O-18:0/18:2(9Z,12Z)); TG(14:1(9Z)/O-18:0/18:3(6Z,9Z,12Z)); TG(14:1(9Z)/O-18:0/20:2n6); TG(14:1(9Z)/O-18:0/20:3n6); TG(14:1(9Z)/O-18:0/20:4(5Z,8Z,11Z,14Z)); TG(14:1(9Z)/O-18:0/22:2(13Z,16Z)); TG(14:1(9Z)/O-18:0/22:4(7Z,10Z,13Z,16Z)); TG(14:1(9Z)/O-18:0/22:5(4Z,7Z,10Z,13Z,16Z)); TG(14:1(9Z)/O-18:0/18:3(9Z,12Z,15Z)); TG(14:1(9Z)/O-18:0/18:4(6Z,9Z,12Z,15Z)); TG(14:1(9Z)/O-18:0/20:4(8Z,11Z,14Z,17Z)); TG(14:1(9Z)/O-18:0/20:5(5Z,8Z,11Z,14Z,17Z)); TG(14:1(9Z)/O-18:0/22:5(7Z,10Z,13Z,16Z,19Z)); TG(14:1(9Z)/O-18:0/22:6(4Z,7Z,10Z,13Z,16Z,19Z)); TG(16:1(9Z)/14:0/20:1(11Z)); TG(16:1(9Z)/14:0/20:3(5Z,8Z,11Z)); TG(16:1(9Z)/14:0/22:1(13Z)); TG(16:1(9Z)/14:0/24:1(15Z)); TG(16:1(9Z)/14:0/18:3(6Z,9Z,12Z)); TG(16:1(9Z)/14:0/20:2n6); TG(16:1(9Z)/14:0/20:3n6); TG(16:1(9Z)/14:0/20:4(5Z,8Z,11Z,14Z)); TG(16:1(9Z)/14:0/22:2(13Z,16Z)); TG(16:1(9Z)/14:0/22:4(7Z,10Z,13Z,16Z)); TG(16:1(9Z)/14:0/22:5(4Z,7Z,10Z,13Z,16Z)); TG(16:1(9Z)/14:0/18:3(9Z,12Z,15Z)); TG(16:1(9Z)/14:0/18:4(6Z,9Z,12Z,15Z)); TG(16:1(9Z)/14:0/20:4(8Z,11Z,14Z,17Z)); TG(16:1(9Z)/14:0/20:5(5Z,8Z,11Z,14Z,17Z)); TG(16:1(9Z)/14:0/22:5(7Z,10Z,13Z,16Z,19Z)); TG(16:1(9Z)/14:0/22:6(4Z,7Z,10Z,13Z,16Z,19Z)); TG(16:1(9Z)/14:0/O-18:0); TG(16:1(9Z)/15:0/16:1(9Z)); TG(16:1(9Z)/15:0/18:1(11Z)); TG(16:1(9Z)/15:0/18:1(9Z)); TG(16:1(9Z)/15:0/20:1(11Z)); TG(16:1(9Z)/15:0/20:3(5Z,8Z,11Z)); TG(16:1(9Z)/15:0/22:1(13Z)); TG(16:1(9Z)/15:0/24:1(15Z)); TG(16:1(9Z)/15:0/18:2(9Z,12Z)); TG(16:1(9Z)/15:0/18:3(6Z,9Z,12Z)); TG(16:1(9Z)/15:0/20:2n6); TG(16:1(9Z)/15:0/20:3n6); TG(16:1(9Z)/15:0/20:4(5Z,8Z,11Z,14Z)); TG(16:1(9Z)/15:0/22:2(13Z,16Z)); TG(16:1(9Z)/15:0/22:4(7Z,10Z,13Z,16Z)); TG(16:1(9Z)/15:0/22:5(4Z,7Z,10Z,13Z,16Z)); TG(16:1(9Z)/15:0/18:3(9Z,12Z,15Z)); TG(16:1(9Z)/15:0/18:4(6Z,9Z,12Z,15Z)); TG(16:1(9Z)/15:0/20:4(8Z,11Z,14Z,17Z)); TG(16:1(9Z)/15:0/20:5(5Z,8Z,11Z,14Z,17Z)); TG(16:1(9Z)/15:0/22:5(7Z,10Z,13Z,16Z,19Z)); TG(16:1(9Z)/15:0/22:6(4Z,7Z,10Z,13Z,16Z,19Z)); TG(16:1(9Z)/15:0/O-18:0); TG(16:1(9Z)/16:0/16:1(9Z)); TG(16:1(9Z)/16:0/18:1(9Z)); TG(16:1(9Z)/16:0/20:1(11Z)); TG(16:1(9Z)/16:0/20:3(5Z,8Z,11Z)); TG(16:1(9Z)/16:0/22:1(13Z)); TG(16:1(9Z)/16:0/24:1(15Z)); TG(16:1(9Z)/16:0/18:2(9Z,12Z)); TG(16:1(9Z)/16:0/18:3(6Z,9Z,12Z)); TG(16:1(9Z)/16:0/20:2n6); TG(16:1(9Z)/16:0/20:3n6); TG(16:1(9Z)/16:0/20:4(5Z,8Z,11Z,14Z)); TG(16:1(9Z)/16:0/22:2(13Z,16Z)); TG(16:1(9Z)/16:0/22:4(7Z,10Z,13Z,16Z)); TG(16:1(9Z)/16:0/22:5(4Z,7Z,10Z,13Z,16Z)); TG(16:1(9Z)/16:0/18:4(6Z,9Z,12Z,15Z)); TG(16:1(9Z)/16:0/20:4(8Z,11Z,14Z,17Z)); TG(16:1(9Z)/16:0/20:5(5Z,8Z,11Z,14Z,17Z)); TG(16:1(9Z)/16:0/22:5(7Z,10Z,13Z,16Z,19Z)); TG(16:1(9Z)/16:0/22:6(4Z,7Z,10Z,13Z,16Z,19Z)); TG(16:1(9Z)/16:0/O-18:0); TG(16:1(9Z)/18:0/16:1(9Z)); TG(16:1(9Z)/18:0/20:3(5Z,8Z,11Z)); TG(16:1(9Z)/18:0/22:1(13Z)); TG(16:1(9Z)/18:0/24:1(15Z)); TG(16:1(9Z)/18:0/18:3(6Z,9Z,12Z)); TG(16:1(9Z)/18:0/20:2n6); TG(16:1(9Z)/18:0/20:3n6); TG(16:1(9Z)/18:0/22:2(13Z,16Z)); TG(16:1(9Z)/18:0/22:4(7Z,10Z,13Z,16Z)); TG(16:1(9Z)/18:0/22:5(4Z,7Z,10Z,13Z,16Z)); TG(16:1(9Z)/18:0/18:3(9Z,12Z,15Z)); TG(16:1(9Z)/18:0/18:4(6Z,9Z,12Z,15Z)); TG(16:1(9Z)/18:0/20:4(8Z,11Z,14Z,17Z)); TG(16:1(9Z)/18:0/20:5(5Z,8Z,11Z,14Z,17Z)); TG(16:1(9Z)/18:0/22:5(7Z,10Z,13Z,16Z,19Z)); TG(16:1(9Z)/18:0/22:6(4Z,7Z,10Z,13Z,16Z,19Z)); TG(16:1(9Z)/18:0/O-18:0); TG(16:1(9Z)/20:0/16:1(9Z)); TG(16:1(9Z)/20:0/18:1(11Z)); TG(16:1(9Z)/20:0/18:1(9Z)); TG(16:1(9Z)/20:0/20:3(5Z,8Z,11Z)); TG(16:1(9Z)/20:0/22:1(13Z)); TG(16:1(9Z)/20:0/24:1(15Z)); TG(16:1(9Z)/20:0/18:2(9Z,12Z)); TG(16:1(9Z)/20:0/18:3(6Z,9Z,12Z)); TG(16:1(9Z)/20:0/20:2n6); TG(16:1(9Z)/20:0/20:3n6); TG(16:1(9Z)/20:0/22:2(13Z,16Z)); TG(16:1(9Z)/20:0/22:4(7Z,10Z,13Z,16Z)); TG(16:1(9Z)/20:0/22:5(4Z,7Z,10Z,13Z,16Z))

Protein: Protein disulfide-isomerase (gene P4HB, UniProt P07237, HMDBP02802, locus 17q25); also called Cellular thyroid hormone-binding protein, PDI, Prolyl 4-hydroxylase subunit beta, p55 (part 11 of 27)